Male whole body metabolic reconstruction, Harvey. (Digital-Metabolic-Twin-Centre/gpuGEM): Reactions with no subsystem (part 31 of 112)
Organism: Homo sapiens
29188 reactions and 1280 genes.

- Spleen_h2o + Spleen_hs_deg3 => Spleen_acgam + Spleen_hs_deg4 in the compartment l. Spleen_GLCNACASE1ly, encoded by NAGLU.
- Spleen_h2o + Spleen_hs_deg4 => Spleen_hs_deg5 + Spleen_idour in the compartment l. Spleen_IDOAASE1ly, encoded by IDUA.
- Spleen_h2o + Spleen_hs_deg8 => Spleen_acgam + Spleen_hs_deg9 in the compartment l. Spleen_GLCNACASE2ly, encoded by NAGLU.
- Spleen_h2o + Spleen_hs_deg14 => Spleen_acgam + Spleen_hs_deg15 in the compartment l. Spleen_GLCNACASE3ly, encoded by NAGLU.
- Spleen_h2o + Spleen_hs_deg15 => Spleen_h + Spleen_so4 + Spleen_hs_deg16 in the compartment l. Spleen_S2TASE1ly, encoded by IDS or IDS.
- Spleen_h2o + Spleen_hs_deg16 => Spleen_idour + Spleen_hs_deg17 in the compartment l. Spleen_IDOAASE2ly, encoded by IDUA.
- Spleen_h2o + Spleen_hs_deg20 => Spleen_acgam + Spleen_hs_deg21 in the compartment l. Spleen_GLCNACASE4ly, encoded by NAGLU.
- Spleen_h2o + Spleen_hs_deg21 => Spleen_h + Spleen_so4 + Spleen_hs_deg22 in the compartment l. Spleen_S2TASE2ly, encoded by IDS or IDS.
- Spleen_h2o + Spleen_hs_deg22 => Spleen_idour + Spleen_hs_deg23 in the compartment l. Spleen_IDOAASE3ly, encoded by IDUA.
- Spleen_h2o + Spleen_hspg => Spleen_Ser_Gly_Ala_X_Gly + Spleen_hs in the compartment l. Spleen_HSPASEly, no gene assigned.
- Spleen_h2o + Spleen_ga1_hs => Spleen_gal + Spleen_ga2_hs in the compartment l. Spleen_BGAL2l, encoded by (CTSA) and (GLB1) and (GALNS) and (NEU1) and (PSAP) or (CTSA) and (GLB1) and (GALNS) and (NEU1) and (GM2A) or (CTSA) and (GLB1) and (PSAP) or (CTSA) and (GLB1) and (GM2A).
- Spleen_h2o + Spleen_ga2_hs => Spleen_acgal + Spleen_galgluside_hs in the compartment l. Spleen_HEXAHBl, encoded by (HEXA and HEXB and GM2A) or (HEXB and GM2A).
- Spleen_h2o + Spleen_thcrm_hs => Spleen_gal + Spleen_galgluside_hs in the compartment l. Spleen_GLA2l, encoded by GLA and PSAP.
- Spleen_h2o + Spleen_galside_hs => Spleen_crm_hs + Spleen_glc_D in the compartment l. Spleen_HMR_0793, encoded by GALC.
- 2 Spleen_h2o + Spleen_m2mn => 2 Spleen_man + Spleen_mn in the compartment l. Spleen_A_MANASEly, encoded by MAN2B1.
- Spleen_h2o + Spleen_mn => Spleen_acgam + Spleen_man in the compartment l. Spleen_B_MANNASEly, encoded by MANBA.
- 2 Spleen_h2o + Spleen_n2m2mn => 2 Spleen_acgam + Spleen_m2mn in the compartment l. Spleen_AHEXASEly, encoded by HEXA or HEXB or (HEXA and HEXB).
- Spleen_h2o + Spleen_s2l2n2m2m => Spleen_acgam + Spleen_s2l2n2m2mn in the compartment l. Spleen_ENGASEly, no gene assigned.
- 2 Spleen_h2o + Spleen_s2l2n2m2mn => 2 Spleen_acnam + Spleen_l2n2m2mn in the compartment l. Spleen_SIAASEly, encoded by CTSA and GLB1 and GALNS and NEU1.
- 2 Spleen_h2o + Spleen_l2n2m2mn => 2 Spleen_gal + Spleen_n2m2mn in the compartment l. Spleen_GALASE1ly, encoded by (CTSA and GLB1 and GALNS and NEU1) or (CTSA and GLB1).
- Spleen_h2o + Spleen_galside_hs => Spleen_crm_hs + Spleen_gal in the compartment l. Spleen_GALC, encoded by GALC.
- Spleen_h2o + Spleen_gm1_hs => Spleen_gal + Spleen_gm2_hs in the compartment l. Spleen_BGAL1l, encoded by (CTSA) and (GLB1) and (GALNS) and (NEU1) and (PSAP) or (CTSA) and (GLB1) and (GALNS) and (NEU1) and (GM2A) or (CTSA) and (GLB1) and (PSAP) or (CTSA) and (GLB1) and (GM2A).
- Spleen_h2o + Spleen_gm2_hs => Spleen_acgal + Spleen_gm3_hs in the compartment l. Spleen_HEXA1l, encoded by HEXA and HEXB and GM2A.
- Spleen_h2o + Spleen_gm3_hs => Spleen_galgluside_hs + Spleen_acnam in the compartment l. Spleen_NEU11l, encoded by GLB1 and NEU1 and CTSA and GALNS.
- Spleen_h2o + Spleen_gd1b_hs => Spleen_gal + Spleen_gd2_hs in the compartment l. Spleen_BGAL3l, encoded by GLB1.
- Spleen_h2o + Spleen_gd2_hs => Spleen_acgal + Spleen_gd3_hs in the compartment l. Spleen_HEXA2l, encoded by HEXA and HEXB.
- Spleen_accoa + Spleen_ptrc => Spleen_h + Spleen_coa + Spleen_aprut in the cytosol. Spleen_PTRCAT1, encoded by SAT1 or SAT2.
- Spleen_h2o + Spleen_o2 + Spleen_aprut => Spleen_h2o2 + Spleen_nh4 + Spleen_n4abutn in the cytosol. Spleen_APRTO2, encoded by MAOA or MAOB.
- Spleen_h2o2 + 2 Spleen_gthrd => 2 Spleen_h2o + Spleen_gthox in the cytosol. Spleen_GTHP, encoded by PRDX2 or PRDX1 or GPX2 or GPX1 or PRDX1 or GPX1 or PRDX1 or PRDX2 or GPX4 or PRDX2.
- Spleen_nad + 2 Spleen_gthrd <=> Spleen_h + Spleen_nadh + Spleen_gthox in the cytosol. Spleen_r0021, encoded by GSR.
- 2 Spleen_gthrd + Spleen_Lhcystin <=> 2 Spleen_hcys_L + Spleen_gthox in the cytosol. Spleen_LHCYSTIN, no gene assigned.
- Spleen_hcys_L + Spleen_glyb => Spleen_dmgly + Spleen_met_L in the cytosol. Spleen_BHMT, encoded by BHMT2 or BHMT.
- Spleen_h + Spleen_nadph + Spleen_fald + Spleen_sarcs <=> Spleen_h2o + Spleen_nadp + Spleen_dmgly in the cytosol. Spleen_HMR_4700, encoded by PDPR or DMGDH.
- Spleen_h + Spleen_ahcys + Spleen_dmgly => Spleen_amet + Spleen_sarcs in the cytosol. Spleen_HMR_4701, encoded by SARDH or DMGDH.
- Spleen_h2o + Spleen_2amac => Spleen_nh4 + Spleen_pyr in the cytosol. Spleen_2AMACHYD, encoded by SDS.
- Spleen_nh4 + Spleen_nadp + Spleen_imp <=> 2 Spleen_h + Spleen_nadph + Spleen_gmp in the cytosol. Spleen_r0276, encoded by GMPR2 or GMPR.
- Spleen_atp + Spleen_gmp <=> Spleen_adp + Spleen_gdp in the cytosol. Spleen_GK1, encoded by GUK1.
- Spleen_amp + Spleen_gtp <=> Spleen_adp + Spleen_gdp in the cytosol. Spleen_ADK3, encoded by AK5 or AK5.
- Spleen_atp + Spleen_amp <=> 2 Spleen_adp in the cytosol. Spleen_ADK1, encoded by AK4 or AK4 or AK2 or AK2 or AK2 or AK4.
- Spleen_atp + Spleen_dgmp <=> Spleen_adp + Spleen_dgdp in the cytosol. Spleen_DGK1, encoded by GUK1.
- Spleen_atp + Spleen_dudp <=> Spleen_adp + Spleen_dutp in the cytosol. Spleen_NDPK6, encoded by NME4 or NME6.
- Spleen_atp + Spleen_idp <=> Spleen_adp + Spleen_itp in the cytosol. Spleen_NDPK9, encoded by (NME2 and NME1) or (NME1 and NME2).
- Spleen_atp + Spleen_3pg <=> Spleen_adp + Spleen_13dpg in the cytosol. Spleen_PGK, encoded by PGK1 or MIA3 or PGK2.
- Spleen_pi + Spleen_nad + Spleen_g3p <=> Spleen_h + Spleen_nadh + Spleen_13dpg in the cytosol. Spleen_GAPD, encoded by GAPDH or GAPDHS.
- Spleen_h2o + Spleen_13dpg => Spleen_h + Spleen_pi + Spleen_3pg in the cytosol. Spleen_ACYP, encoded by RWDD2A or ACYP2 or ACYP1 or ACYP1.
- Spleen_2pg <=> Spleen_3pg in the cytosol. Spleen_PGM, encoded by BPGM or PGAM1 or PGAM2 or PGAM2 or BPGM.
- Spleen_h + Spleen_nadph + Spleen_3dsphgn => Spleen_nadp + Spleen_sphgn in the cytosol. Spleen_3DSPHR, encoded by KDSR.
- Spleen_h2o + Spleen_nadp + Spleen_acald => 2 Spleen_h + Spleen_nadph + Spleen_ac in the cytosol. Spleen_ALDD2y, encoded by ALDH9A1 or ALDH3B1 or ALDH3A1 or ALDH1A2 or ALDH1A2 or ALDH3B2 or ALDH1A2 or ALDH3A2 or ALDH1B1.
- Spleen_h2o + Spleen_aclys <=> Spleen_ac + Spleen_lys_L in the cytosol. Spleen_ACLYSHYc, no gene assigned.
- Spleen_apoC + Spleen_lys_L => Spleen_h2o + Spleen_h + Spleen_apoC_Lys in the cytosol. Spleen_APOCF, no gene assigned.
- Spleen_apoC_Lys + Spleen_btamp => Spleen_h + Spleen_amp + Spleen_apoC_Lys_btn in the cytosol. Spleen_BTNPL, encoded by HLCS.
- Spleen_h2o + Spleen_h + Spleen_amp => Spleen_nh4 + Spleen_imp in the cytosol. Spleen_AMPDA, encoded by AMPD2 or AMPD1 or AMPD2 or AMPD3 or AMPD2.
- Spleen_asp_L + Spleen_gtp + Spleen_imp => 2 Spleen_h + Spleen_pi + Spleen_gdp + Spleen_dcamp in the cytosol. Spleen_ADSS, encoded by ADSS2 or ADSS1 or ADSS1.
- Spleen_dcamp => Spleen_amp + Spleen_fum in the cytosol. Spleen_ADSL1, encoded by ADSL or ADSL.
- Spleen_h2o + Spleen_dpcoa <=> 2 Spleen_h + Spleen_amp + Spleen_pan4p in the cytosol. Spleen_r0591, encoded by ENPP3 or ENPP1.
- Spleen_h + Spleen_34dhphe => Spleen_co2 + Spleen_dopa in the cytosol. Spleen_3HLYTCL, encoded by DDC.
- Spleen_co2 + Spleen_air <=> Spleen_h + Spleen_5aizc in the cytosol. Spleen_AIRCr, encoded by PAICS.
- Spleen_atp + Spleen_asp_L + Spleen_5aizc => Spleen_h + Spleen_adp + Spleen_pi + Spleen_25aics in the cytosol. Spleen_PRASCS, encoded by PAICS.
- Spleen_25aics => Spleen_fum + Spleen_aicar in the cytosol. Spleen_ADSL2, encoded by ADSL or ADSL.
- Spleen_10fthf + Spleen_aicar <=> Spleen_thf + Spleen_fprica in the cytosol. Spleen_AICART, encoded by ATIC.
- Spleen_h2o + Spleen_imp <=> Spleen_fprica in the cytosol. Spleen_IMPC, encoded by ATIC.
- Spleen_10fthf + Spleen_gar <=> Spleen_h + Spleen_thf + Spleen_fgam in the cytosol. Spleen_GARFT, encoded by GART or GART.
- Spleen_h2o + Spleen_atp + Spleen_gln_L + Spleen_fgam => Spleen_h + Spleen_adp + Spleen_pi + Spleen_glu_L + Spleen_fpram in the cytosol. Spleen_PRFGS, encoded by PFAS.
- Spleen_adp + Spleen_trdrd => Spleen_h2o + Spleen_dadp + Spleen_trdox in the cytosol. Spleen_RNDR1, encoded by (RRM1 and RRM2) or RRM2B.
- Spleen_damp + Spleen_datp <=> 2 Spleen_dadp in the cytosol. Spleen_ADKd, encoded by AK5 or AK5.
- Spleen_h + Spleen_pep + Spleen_dadp => Spleen_pyr + Spleen_datp in the cytosol. Spleen_r0280, encoded by PKLR.
- Spleen_datp + Spleen_glc_D => Spleen_h + Spleen_dadp + Spleen_g6p in the cytosol. Spleen_r0355, encoded by GCK or HK1 or HK2 or HK3.
- Spleen_datp + Spleen_dtdp <=> Spleen_dadp + Spleen_dttp in the cytosol. Spleen_RE0453C, no gene assigned.
- Spleen_atp + Spleen_damp <=> Spleen_adp + Spleen_dadp in the cytosol. Spleen_r0345, encoded by AK2 or AK1 or AK7 or AK5 or AK4 or 100507855.1.
- Spleen_atp + Spleen_ump <=> Spleen_adp + Spleen_udp in the cytosol. Spleen_UMPK, encoded by CMPK1.
- Spleen_atp + Spleen_dump <=> Spleen_adp + Spleen_dudp in the cytosol. Spleen_URIDK3, no gene assigned.
- Spleen_h + Spleen_adp + Spleen_pep => Spleen_atp + Spleen_pyr in the cytosol. Spleen_PYK, encoded by PKM or PKLR or PKM or PKLR or PKM.
- Spleen_atp + Spleen_acgam => Spleen_h + Spleen_adp + Spleen_acgam6p in the cytosol. Spleen_ACGAMK, encoded by NAGK.
- Spleen_acgam6p <=> Spleen_acgam1p in the cytosol. Spleen_ACGAMPM, encoded by PGM3.
- Spleen_h + Spleen_acgam1p + Spleen_utp => Spleen_ppi + Spleen_uacgam in the cytosol. Spleen_UAGDP, encoded by UAP1 or UAP1L1.
- Spleen_h + Spleen_utp + Spleen_gal1p <=> Spleen_udpgal + Spleen_ppi in the cytosol. Spleen_GALT, encoded by B3GALT6.
- Spleen_ppi + Spleen_ttc_ggdp <=> Spleen_frdp + Spleen_dmpp in the cytosol. Spleen_HMR_1532, encoded by GGPS1 or FDPS.
- Spleen_ipdp <=> Spleen_dmpp in the cytosol. Spleen_IPDDI, encoded by IDI1 or IDI2.
- Spleen_ipdp + Spleen_dmpp => Spleen_ppi + Spleen_grdp in the cytosol. Spleen_DMATT, encoded by FDPS.
- Spleen_ipdp + Spleen_grdp => Spleen_ppi + Spleen_frdp in the cytosol. Spleen_GRTT, encoded by FDPS.
- 7 Spleen_ipdp + Spleen_frdp => 7 Spleen_ppi + Spleen_decdp in the cytosol. Spleen_DPPS, no gene assigned.
- Spleen_ipdp + Spleen_frdp => Spleen_ppi + Spleen_ttc_ggdp in the cytosol. Spleen_FT, encoded by ALDH1L1 or ALDH1L2.
- Spleen_galgluside_hs + Spleen_udpgal => Spleen_h + Spleen_thcrm_hs + Spleen_udp in the cytosol. Spleen_A4GALTc, encoded by A4GALT.
- 2 Spleen_h + Spleen_3sala => Spleen_co2 + Spleen_hyptaur in the cytosol. Spleen_3SALACBOXL, encoded by CSAD or GAD1 or GAD2 or GAD1.
- Spleen_CE5626 <=> 2 Spleen_h + Spleen_co2 + Spleen_CE5629 in the cytosol. Spleen_RE1921C, no gene assigned.
- Spleen_h2o + Spleen_C11821 <=> Spleen_co2 + Spleen_alltn in the cytosol. Spleen_RE3352C, no gene assigned.
- Spleen_h2o + Spleen_co2 <=> Spleen_h + Spleen_hco3 in the cytosol. Spleen_H2CO3D, encoded by CA5A or CA5B.
- Spleen_h + Spleen_5htrp => Spleen_co2 + Spleen_srtn in the cytosol. Spleen_5HLTDL, encoded by DDC.
- Spleen_h2o + Spleen_h + Spleen_adn => Spleen_nh4 + Spleen_ins in the cytosol. Spleen_ADA, encoded by ADA.
- Spleen_atp + Spleen_ins => Spleen_h + Spleen_adp + Spleen_imp in the cytosol. Spleen_INSK, no gene assigned.
- Spleen_atp + Spleen_udp <=> Spleen_adp + Spleen_utp in the cytosol. Spleen_NDPK2, encoded by (NME2 and NME1) or (NME1 and NME2).
- Spleen_h + Spleen_acgal1p + Spleen_utp => Spleen_ppi + Spleen_udpacgal in the cytosol. Spleen_UAGALDP, no gene assigned.
- Spleen_uacgam <=> Spleen_udpacgal in the cytosol. Spleen_UAG4E, encoded by GALE or GALE.
- Spleen_galgluside_hs + Spleen_udpacgal => Spleen_h + Spleen_udp + Spleen_ga2_hs in the cytosol. Spleen_HMR_0815, encoded by B4GALNT1.
- Spleen_cmpacna + Spleen_ga2_hs => Spleen_h + Spleen_cmp + Spleen_gm2_hs in the cytosol. Spleen_HMR_0849, encoded by ST6GALNAC2 or ST3GAL5.
- Spleen_cdpdag_hs + Spleen_inost <=> Spleen_h + Spleen_cmp + Spleen_pail_hs in the cytosol. Spleen_CDIPTr, encoded by CDIPT or CDIPT.
- Spleen_cmp + Spleen_dgtp <=> Spleen_cdp + Spleen_dgdp in the cytosol. Spleen_CYTK10, encoded by CMPK1.
- Spleen_ctp + Spleen_ump <=> Spleen_udp + Spleen_cdp in the cytosol. Spleen_UMPK2, encoded by CMPK1.
- Spleen_h + Spleen_pep + Spleen_cdp => Spleen_pyr + Spleen_ctp in the cytosol. Spleen_r0153, encoded by PKLR.
- Spleen_h + Spleen_ctp + Spleen_cholp => Spleen_ppi + Spleen_cdpchol in the cytosol. Spleen_CHLPCTD, encoded by PCYT1A or PCYT1B.
- Spleen_cdpchol + Spleen_dag_hs => Spleen_h + Spleen_cmp + Spleen_pchol_hs in the cytosol. Spleen_CEPTC, encoded by CEPT1 or CHPT1.
- Spleen_cytd + Spleen_dutp <=> Spleen_h + Spleen_cmp + Spleen_dudp in the cytosol. Spleen_r0531, encoded by UCK1 or UCK2.
- Spleen_uri + Spleen_dutp <=> Spleen_h + Spleen_dudp + Spleen_ump in the cytosol. Spleen_r1156, encoded by UCK1 or UCK2 or UCKL1.
- 2 Spleen_h + Spleen_Rtotal2coa + Spleen_alpa_hs => Spleen_coa + Spleen_pa_hs in the cytosol. Spleen_AGPAT1, encoded by AGPAT2 or GPAT4 or AGPAT4 or AGPAT3 or AGPAT3 or AGPAT5 or AGPAT1 or MBOAT2.
- Spleen_atp + Spleen_coa + Spleen_Rtotal2 => Spleen_amp + Spleen_ppi + Spleen_Rtotal2coa in the cytosol. Spleen_R_group_phosphotase_2, no gene assigned.
- Spleen_Rtotal2coa + Spleen_retinol => Spleen_coa + Spleen_retfa in the cytosol. Spleen_RETFA, no gene assigned.
- Spleen_crn + Spleen_hdcoa <=> Spleen_coa + Spleen_hdcecrn in the cytosol. Spleen_C161CPT1, encoded by CPT1B or CPT1B or CPT1B or CPT1C or CPT1A or CPT1B.
- Spleen_crn + Spleen_arachdcoa <=> Spleen_coa + Spleen_arachdcrn in the cytosol. Spleen_C204CPT1, encoded by CPT1A or CPT1B or CPT1B or CPT1B or CPT1B or CPT1C.
- Spleen_crn + Spleen_c226coa <=> Spleen_coa + Spleen_c226crn in the cytosol. Spleen_C226CPT1, encoded by CPT1C or CPT1B or CPT1A or CPT1B or CPT1B or CPT1B.
- Spleen_crn + Spleen_dmnoncoa <=> Spleen_coa + Spleen_dmnoncrn in the cytosol. Spleen_DMNONCOACRNCPT1, no gene assigned.
- Spleen_atp + Spleen_coa + Spleen_ocdca => Spleen_amp + Spleen_ppi + Spleen_stcoa in the cytosol. Spleen_FACOAL180i, encoded by ACSL3 or ACSL5 or ACSL3 or ACSL1.
- Spleen_o2 + 2 Spleen_h + Spleen_stcoa + 2 Spleen_HC00619 => 2 Spleen_h2o + Spleen_odecoa + 2 Spleen_HC00617 in the cytosol. Spleen_r0511, encoded by SCD or SCD5.
- Spleen_nadh + 2 Spleen_HC00617 => Spleen_h + Spleen_nad + 2 Spleen_HC00619 in the cytosol. Spleen_r0023, encoded by CYB5R3 or CYB5R1 or CYB5R2.
- Spleen_o2 + 2 Spleen_h + Spleen_pmtcoa + 2 Spleen_HC00619 => 2 Spleen_h2o + Spleen_hdcoa + 2 Spleen_HC00617 in the cytosol. Spleen_r0510, encoded by SCD or SCD5.
- Spleen_h2o + Spleen_acmanap + Spleen_pep => Spleen_pi + Spleen_acnamp in the cytosol. Spleen_ACNAM9PL, encoded by NANS.
- Spleen_h2o + Spleen_acnamp => Spleen_pi + Spleen_acnam in the cytosol. Spleen_ACNAMPH, encoded by NANP or ACP5 or ACP6.
- Spleen_acnam + Spleen_ctp => Spleen_ppi + Spleen_cmpacna in the cytosol. Spleen_CMPSAS, encoded by CMAS.
- Spleen_cmpacna + Spleen_gd1b_hs => Spleen_h + Spleen_cmp + Spleen_gt1b_hs in the cytosol. Spleen_HMR_0844, encoded by ST3GAL1 or ST3GAL4 or ST3GAL2.
- Spleen_h2o + Spleen_gt1b_hs => Spleen_acnam + Spleen_gd1b_hs in the cytosol. Spleen_NEU23, encoded by NEU2.
- Spleen_acnam <=> Spleen_pyr + Spleen_acmana in the cytosol. Spleen_ACNMLr, no gene assigned.
- Spleen_atp + Spleen_acmana => Spleen_h + Spleen_adp + Spleen_acmanap in the cytosol. Spleen_AMANK, encoded by GNE or NAGK.
- Spleen_h + Spleen_nadh + Spleen_xol7ah => Spleen_nad + Spleen_xol7ah2 in the cytosol. Spleen_AKR1C41, encoded by AKR1C4.
- Spleen_nad + Spleen_lald_D => Spleen_h + Spleen_nadh + Spleen_mthgxl in the cytosol. Spleen_ALCD22_D, encoded by ADH1C or ADHFE1 or (ADH1C and ADH1A) or ADH4 or ADH6 or PTGR3 or (ADH1B and ADH1A) or ADH5 or ADH1A or ADH1B or PTGR3 or ADH7 or (ADH1B and ADH1C).
- 3 Spleen_h + Spleen_ascb_L + 2 Spleen_o2s => 2 Spleen_h2o2 + Spleen_dhdascb in the cytosol. Spleen_ASCBOX, no gene assigned.
- Spleen_nadph + Spleen_dhdascb => Spleen_nadp + Spleen_ascb_L in the cytosol. Spleen_DASCBR, encoded by GLRX or GLRX2 or GLRX2.
- Spleen_nadp + Spleen_56dura <=> Spleen_h + Spleen_nadph + Spleen_ura in the cytosol. Spleen_DURAD, encoded by DPYD.
- Spleen_asp_L + Spleen_cbp <=> Spleen_h + Spleen_pi + Spleen_cbasp in the cytosol. Spleen_ASPCTr, encoded by CAD.
- Spleen_h2o + Spleen_dhor_S <=> Spleen_h + Spleen_cbasp in the cytosol. Spleen_DHORTS, encoded by CAD.
- Spleen_h + Spleen_atp + Spleen_btn => Spleen_ppi + Spleen_btamp in the cytosol. Spleen_BACCL, encoded by HLCS.
- Spleen_h + Spleen_nadph + Spleen_biliverd => Spleen_nadp + Spleen_bilirub in the cytosol. Spleen_BILIRED, encoded by BLVRB or BLVRA.
- Spleen_bilirub + Spleen_udpglcur <=> Spleen_udp + Spleen_bilglcur in the cytosol. Spleen_UGT1A10c, no gene assigned.
- Spleen_utp + Spleen_ump <=> 2 Spleen_udp in the cytosol. Spleen_UMPK3, encoded by CMPK1.
- Spleen_gtp + Spleen_ump <=> Spleen_udp + Spleen_gdp in the cytosol. Spleen_UMPK4, encoded by CMPK1.
- Spleen_gtp + Spleen_dcmp <=> Spleen_gdp + Spleen_dcdp in the cytosol. Spleen_CYTK4, encoded by AK5 or AK5.
- Spleen_h2o + Spleen_dcdp => Spleen_h + Spleen_pi + Spleen_dcmp in the cytosol. Spleen_NDP6, encoded by DCTPP1.
- Spleen_h2o + Spleen_h + Spleen_dcmp <=> Spleen_nh4 + Spleen_dump in the cytosol. Spleen_DCMPDA, encoded by DCTD.
- Spleen_dgtp + Spleen_duri <=> Spleen_h + Spleen_dgdp + Spleen_dump in the cytosol. Spleen_RE1530C, no gene assigned.
- Spleen_dgtp + Spleen_ump <=> Spleen_udp + Spleen_dgdp in the cytosol. Spleen_UMPK7, encoded by CMPK1.
- Spleen_h + Spleen_pep + Spleen_dgdp => Spleen_pyr + Spleen_dgtp in the cytosol. Spleen_r0413, encoded by PKLR.
- Spleen_adn + Spleen_dgtp => Spleen_h + Spleen_amp + Spleen_dgdp in the cytosol. Spleen_ADNK4, no gene assigned.
- Spleen_nadp + Spleen_56dthm <=> Spleen_h + Spleen_nadph + Spleen_thym in the cytosol. Spleen_DURAD2, encoded by DPYD.
- Spleen_nad + Spleen_gthrd + Spleen_fald <=> Spleen_h + Spleen_nadh + Spleen_Sfglutth in the cytosol. Spleen_FALDH, encoded by ADH5.
- Spleen_h2o + Spleen_Sfglutth => Spleen_h + Spleen_for + Spleen_gthrd in the cytosol. Spleen_SFGTH, encoded by ESD.
- Spleen_mthgxl + Spleen_gthrd => Spleen_lgt_S in the cytosol. Spleen_LGTHL, encoded by GLO1.
- Spleen_h2o + Spleen_lgt_S => Spleen_h + Spleen_gthrd + Spleen_lac_D in the cytosol. Spleen_GLYOX, encoded by HAGH.
- Spleen_h + Spleen_nadph + Spleen_gdpddman => Spleen_nadp + Spleen_gdpfuc in the cytosol. Spleen_GFUCS, encoded by GFUS.
- Spleen_gdpfuc + Spleen_galacglcgalgluside_hs => Spleen_h + Spleen_gdp + Spleen_M02195 in the cytosol. Spleen_HMR_0864, encoded by FUT1 or FUT2.
- Spleen_udpgal + Spleen_M02195 => Spleen_h + Spleen_udp + Spleen_galfucgalacglcgalgluside_hs in the cytosol. Spleen_HMR_0868, encoded by ABO or ABO.
- Spleen_h + Spleen_gdp + Spleen_fucgalfucgalacglcgalgluside_hs <=> Spleen_gdpfuc + Spleen_galfucgalacglcgalgluside_hs in the cytosol. Spleen_HMR_0873, encoded by FUT5 or FUT6 or FUT3.
- 3 Spleen_o2 + 5 Spleen_h + 3 Spleen_nadph + Spleen_pheme => 3 Spleen_h2o + 3 Spleen_nadp + Spleen_biliverd + Spleen_co + Spleen_fe2 in the cytosol. Spleen_HOXG, encoded by HMOX1 or HMOX2.
- Spleen_h + Spleen_nadh + Spleen_biliverd => Spleen_nad + Spleen_bilirub in the cytosol. Spleen_HMR_4764, encoded by BLVRB or BLVRA.
- Spleen_h2o + Spleen_nad + Spleen_n4abutn => 2 Spleen_h + Spleen_nadh + Spleen_4aabutn in the cytosol. Spleen_NABTNO, encoded by ALDH1A2 or ALDH7A1 or ALDH1A1 or ALDH3A2 or ALDH1A2 or ALDH9A1 or ALDH1A2.
- Spleen_h + Spleen_nadph + Spleen_estrone <=> Spleen_nadp + Spleen_estradiol in the cytosol. Spleen_HSD17B1, encoded by HSD17B1 or HSD17B8.
- Spleen_nadp + Spleen_icit => Spleen_nadph + Spleen_akg + Spleen_co2 in the cytosol. Spleen_ICDHy, encoded by IDH1.
- Spleen_akg + Spleen_Lkynr <=> Spleen_h2o + Spleen_glu_L + Spleen_kynate in the cytosol. Spleen_RE1233C, encoded by KYAT1.
- Spleen_atp + Spleen_glu_L + Spleen_cys_L => Spleen_h + Spleen_adp + Spleen_pi + Spleen_glucys in the cytosol. Spleen_GLUCYS, encoded by GCLC and GCLM.
- Spleen_atp + Spleen_gly + Spleen_glucys => Spleen_h + Spleen_adp + Spleen_pi + Spleen_gthrd in the cytosol. Spleen_GTHS, encoded by GSS.
- Spleen_o2 + Spleen_h + Spleen_nadph + Spleen_Lkynr => Spleen_h2o + Spleen_nadp + Spleen_hLkynr in the cytosol. Spleen_KYN3OX, encoded by KMO.
- Spleen_h2o + Spleen_apoC_Lys_btn => Spleen_apoC + Spleen_biocyt in the cytosol. Spleen_APOC_LYS_BTNP, no gene assigned.
- Spleen_h2o + Spleen_biocyt => Spleen_lys_L + Spleen_btn in the cytosol. Spleen_BTND1, encoded by BTD.
- 20.6508 Spleen_h2o [cytosol] + 20.7045 Spleen_atp [cytosol] + 0.38587 Spleen_glu_L [cytosol] + 0.35261 Spleen_asp_L [cytosol] + 0.036117 Spleen_gtp [cytosol] + 0.50563 Spleen_ala_L [cytosol] + 0.27942 Spleen_asn_L [cytosol] + 0.046571 Spleen_cys_L [cytosol] + 0.326 Spleen_gln_L [cytosol] + 0.53889 Spleen_gly [cytosol] + 0.39253 Spleen_ser_L [cytosol] + 0.31269 Spleen_thr_L [cytosol] + 0.59211 Spleen_lys_L [cytosol] + 0.35926 Spleen_arg_L [cytosol] + 0.15302 Spleen_met_L [cytosol] + 0.023315 Spleen_pail_hs [cytosol] + 0.039036 Spleen_ctp [cytosol] + 0.15446 Spleen_pchol_hs [cytosol] + 0.055374 Spleen_pe_hs [cytosol] + 0.020401 Spleen_chsterol [cytosol] + 0.002914 Spleen_pglyc_hs [cytosol] + 0.011658 Spleen_clpn_hs [cytosol] + 0.053446 Spleen_utp [cytosol] + 0.27519 Spleen_g6p [cytosol] + 0.12641 Spleen_his_L [cytosol] + 0.15967 Spleen_tyr_L [cytosol] + 0.28608 Spleen_ile_L [cytosol] + 0.54554 Spleen_leu_L [cytosol] + 0.013306 Spleen_trp_L [cytosol] + 0.25947 Spleen_phe_L [cytosol] + 0.41248 Spleen_pro_L [cytosol] + 0.005829 Spleen_ps_hs [cytosol] + 0.017486 Spleen_sphmyln_hs [cytosol] + 0.35261 Spleen_val_L [cytosol] => 20.6508 Spleen_h [cytosol] + 20.6508 Spleen_adp [cytosol] + 20.6508 Spleen_pi [cytosol] + Spleen_lipid_membrane [cytosol] + Spleen_proteome [cytosol] + Spleen_transcriptome [cytosol] + Spleen_biomass_maintenance_dummy_objective. Spleen_biomass_maintenance, no gene assigned.
- Spleen_h + Spleen_ncam + Spleen_prpp => Spleen_ppi + Spleen_nmn in the cytosol. Spleen_NMNS, encoded by NAMPT.
- Spleen_h2o + Spleen_nmn => Spleen_pi + Spleen_rnam in the cytosol. Spleen_NTD5_a, no gene assigned.
- Spleen_pi + Spleen_thymd <=> Spleen_2dr1p + Spleen_thym in the cytosol. Spleen_TMDPP, encoded by TYMP.
- Spleen_pi + Spleen_dad_2 <=> Spleen_2dr1p + Spleen_ade in the cytosol. Spleen_PUNP2, encoded by PNP.
- Spleen_pi + Spleen_duri <=> Spleen_2dr1p + Spleen_ura in the cytosol. Spleen_DURIPP, encoded by PNP or UPP2.
- Spleen_pi + Spleen_uri <=> Spleen_ura + Spleen_r1p in the cytosol. Spleen_PYNP2r, encoded by UPP1 or UPP2 or UPP1.
- Spleen_pi + Spleen_rnam <=> Spleen_h + Spleen_ncam + Spleen_r1p in the cytosol. Spleen_PNP, encoded by PNP.
- Spleen_nad + Spleen_retinol_cis_11 <=> Spleen_h + Spleen_nadh + Spleen_retinal_11_cis in the cytosol. Spleen_RDH3, encoded by RDH5.
- Spleen_h + Spleen_atp + Spleen_so4 => Spleen_ppi + Spleen_aps in the cytosol. Spleen_SADT, encoded by PAPSS2 or PAPSS1.
- Spleen_atp + Spleen_aps => Spleen_h + Spleen_adp + Spleen_paps in the cytosol. Spleen_ADSK, encoded by PAPSS2 or PAPSS1.
- Spleen_h + Spleen_nadph + Spleen_glc_D => Spleen_nadp + Spleen_sbt_D in the cytosol. Spleen_SBTR, encoded by AKR7A2 or AKR1A1 or AKR1B1 or AKR1A1.
- Spleen_nadp + Spleen_retinol_cis_11 => Spleen_h + Spleen_nadph + Spleen_retinal_11_cis in the cytosol. Spleen_RDH3a, encoded by RDH13 or RDH12 or RDH11 or RDH14 or SDR16C5.
- Spleen_h + Spleen_ser_L + Spleen_pmtcoa => Spleen_co2 + Spleen_3dsphgn + Spleen_coa in the cytosol. Spleen_SERPT, encoded by SPTLC1 and SPTLC2 and SPTLC3.
- Spleen_atp + Spleen_coa + Spleen_lnlnca => Spleen_amp + Spleen_ppi + Spleen_lnlncacoa in the cytosol. Spleen_FACOAL1832, encoded by ACSL1.
- Spleen_atp + Spleen_coa + Spleen_tmndnc => Spleen_amp + Spleen_ppi + Spleen_tmndnccoa in the cytosol. Spleen_FACOAL205, encoded by ACSL1.
- Spleen_atp + Spleen_coa + Spleen_crvnc => Spleen_amp + Spleen_ppi + Spleen_c226coa in the cytosol. Spleen_FACOAL226, encoded by ACSL1.
- Spleen_crn + Spleen_lnlncgcoa <=> Spleen_coa + Spleen_lnlncgcrn in the cytosol. Spleen_LNLNCGCPT1, encoded by CPT1B or CPT1B or CPT1B or CPT1C or CPT1A or CPT1B.
- 2 Spleen_nadp + Spleen_coa + Spleen_mev_R <=> 2 Spleen_h + 2 Spleen_nadph + Spleen_hmgcoa in the cytosol. Spleen_r0488, encoded by HMGCR.
- 2 Spleen_h + 2 Spleen_nadph + Spleen_6pthp => 2 Spleen_nadp + Spleen_thbpt in the cytosol. Spleen_SPR, encoded by SPR.
- Spleen_nadp + Spleen_xol7ah2 <=> Spleen_h + Spleen_nadph + Spleen_xol7ah in the cytosol. Spleen_r0747, encoded by AKR1C4.
- Spleen_h + Spleen_nadph + Spleen_trdox => Spleen_nadp + Spleen_trdrd in the cytosol. Spleen_TRDR, encoded by TXNRD1 or TXNRD1 or TXNRD1 or TXNRD1.
- Spleen_h + Spleen_nadph + Spleen_CE2251 <=> Spleen_nadp + Spleen_CE2247 in the cytosol. Spleen_RE0566C, no gene assigned.
- Spleen_CE2247 <=> Spleen_h2o + Spleen_CE2243 in the cytosol. Spleen_RE0567C, no gene assigned.
- Spleen_h + Spleen_nadph + Spleen_CE2243 <=> Spleen_nadp + Spleen_arachcoa in the cytosol. Spleen_RE0568C, encoded by RPL14.
- Spleen_nadp + Spleen_prostgf2 <=> Spleen_h + Spleen_nadph + Spleen_prostgh2 in the cytosol. Spleen_RE2799C, no gene assigned.
- Spleen_h + Spleen_pep + Spleen_gdp => Spleen_pyr + Spleen_gtp in the cytosol. Spleen_r0122, encoded by PKLR.
- Spleen_gtp => Spleen_35cgmp + Spleen_ppi in the cytosol. Spleen_GUACYC, encoded by (GUCY1A2 and GUCY1B1) or NPR2 or (GUCY1A1 and GUCY1B2) or GUCY2F or NPR2 or GUCY2C or NPR1 or (GUCY1A2 and GUCY1B2) or GUCY2D or (GUCY1A1 and GUCY1B1).
- Spleen_h2o + Spleen_35cgmp => Spleen_h + Spleen_gmp in the cytosol. Spleen_PDE4, encoded by (PDE3A) or (PDE6C) or (PDE9A) or (PDE11A) or (PDE9A) or (PDE1A) or (PDE9A) or (PDE9A) or (PDE5A) or (PDE10A) or (PDE9A) or (PDE6A and PDE6B and PDE6H) or (PDE3B) or (PDE9A) or (PDE9A) or (PDE1C) or (PDE1A) or (PDE2A) or (PDE9A) or (PDE1B) or (PDE9A) or (PDE9A) or (PDE9A) or (PDE5A) or (PDE9A) or (PDE9A) or (PDE9A) or (PDE9A) or (PDE3B) or (PDE5A) or (PDE9A) or (PDE6A and PDE6C and PDE6B and PDE6D and PDE6G) or (PDE9A).
- Spleen_h + Spleen_udp + Spleen_pep => Spleen_pyr + Spleen_utp in the cytosol. Spleen_r0165, encoded by PKLR.
- Spleen_pyr + Spleen_gln_L => Spleen_ala_L + Spleen_HC00591 in the cytosol. Spleen_r0156, no gene assigned.
- Spleen_h2o + Spleen_HC00591 => Spleen_nh4 + Spleen_akg in the cytosol. Spleen_r0085, encoded by NIT2.
- Spleen_akg + Spleen_hLkynr <=> Spleen_h2o + Spleen_glu_L + Spleen_C02470 in the cytosol. Spleen_RE2349C, encoded by KYAT1.
- 6 Spleen_atp + 6 Spleen_glu_L + Spleen_thf => 6 Spleen_h + 6 Spleen_adp + 6 Spleen_pi + Spleen_7thf in the cytosol. Spleen_r1382, encoded by FPGS.
- 6 Spleen_h2o + Spleen_7thf => 6 Spleen_glu_L + Spleen_thf in the cytosol. Spleen_r1383, encoded by GGH.
- Spleen_akg + Spleen_asp_L <=> Spleen_glu_L + Spleen_oaa in the cytosol. Spleen_ASPTA, encoded by GOT2.
- Spleen_nh4 + Spleen_atp + Spleen_glu_L => Spleen_h + Spleen_adp + Spleen_pi + Spleen_gln_L in the cytosol. Spleen_GLNS, encoded by SLC1A5.
- Spleen_h2o + 2 Spleen_atp + Spleen_hco3 + Spleen_gln_L => 2 Spleen_h + 2 Spleen_adp + Spleen_pi + Spleen_glu_L + Spleen_cbp in the cytosol. Spleen_CBPS, encoded by CPS1 or CPS1.
- Spleen_glu_L + Spleen_leuktrE4 <=> Spleen_h2o + Spleen_leuktrF4 in the cytosol. Spleen_GGT6, no gene assigned.
- Spleen_h2o + Spleen_56dura => Spleen_h + Spleen_cala in the cytosol. Spleen_DHPM1, encoded by DPYS or DPYSL3 or DPYSL2.
- Spleen_h + Spleen_nadh + Spleen_thym => Spleen_nad + Spleen_56dthm in the cytosol. Spleen_r0330, no gene assigned.
- Spleen_h2o + Spleen_nad + Spleen_retinal => 2 Spleen_h + Spleen_nadh + Spleen_retn in the cytosol. Spleen_RADH, no gene assigned.
- Spleen_h2o + Spleen_nad + Spleen_hyptaur <=> Spleen_h + Spleen_nadh + Spleen_taur in the cytosol. Spleen_r0381, no gene assigned.
- Spleen_h2o + Spleen_nad + Spleen_hxan <=> Spleen_h + Spleen_nadh + Spleen_xan in the cytosol. Spleen_r0394, encoded by XDH.
- Spleen_utp + Spleen_s7p <=> Spleen_h + Spleen_udp + Spleen_HC00361 in the cytosol. Spleen_r0409, encoded by PFKL.
- Spleen_HC00361 <=> Spleen_dhap + Spleen_e4p in the cytosol. Spleen_r0407, encoded by ALDOC or ALDOB or ALDOA.
- Spleen_fdp <=> Spleen_dhap + Spleen_g3p in the cytosol. Spleen_FBA, encoded by ALDOA or ALDOB or ALDOA or ALDOC or ALDOA.
- Spleen_dhap <=> Spleen_g3p in the cytosol. Spleen_TPI, encoded by TPI1 or TPI1P2.
- Spleen_g3p => Spleen_pi + Spleen_mthgxl in the cytosol. Spleen_MGSA2, no gene assigned.
- Spleen_h + Spleen_nadph + Spleen_mthgxl => Spleen_nadp + Spleen_lald_D in the cytosol. Spleen_HMR_8501, encoded by GRHPR.
- Spleen_h + Spleen_nadph + Spleen_lald_D => Spleen_nadp + Spleen_12ppd_R in the cytosol. Spleen_PPDOy, encoded by AKR7A2 or AKR1B1 or AKR1A1 or AKR1A1.
- Spleen_nad + Spleen_12ppd_R => Spleen_h + Spleen_nadh + Spleen_lald_D in the cytosol. Spleen_ALCD21_D, encoded by ADH4 or PTGR3 or ADH1B or ADH5 or ADH7 or (ADH1B and ADH1A) or ADH1A or ADH6 or ADHFE1 or (ADH1B and ADH1C) or (ADH1C and ADH1A) or PTGR3 or ADH1C.
- Spleen_h2o + Spleen_nad + Spleen_betald <=> 2 Spleen_h + Spleen_nadh + Spleen_glyb in the cytosol. Spleen_r0552, encoded by ALDH7A1.
- Spleen_h + Spleen_stcoa + Spleen_malcoa => Spleen_co2 + Spleen_coa + Spleen_CE2251 in the cytosol. Spleen_RE0565C, encoded by ELOVL4 or ELOVL6 or ELOVL5 or ELOVL2.
- Spleen_accoa + Spleen_spmd <=> Spleen_h + Spleen_coa + Spleen_n8aspmd in the cytosol. Spleen_RE1235C, no gene assigned.
- Spleen_crn + Spleen_btcoa <=> Spleen_coa + Spleen_c4crn in the cytosol. Spleen_C40CPT1, encoded by CPT1A or CPT1B or CPT1C.
- Spleen_crn + Spleen_sbcoa <=> Spleen_coa + Spleen_c8dc in the cytosol. Spleen_C8DCc, encoded by CPT1A or CPT1B or CPT1C.
- Spleen_atp + Spleen_coa + Spleen_subeac => Spleen_amp + Spleen_ppi + Spleen_sbcoa in the cytosol. Spleen_SUBERICACT, no gene assigned.
- 2 Spleen_accoa <=> Spleen_coa + Spleen_aacoa in the cytosol. Spleen_ACACT1r, encoded by (HADHA and HADHB) or ACAT1.
- Spleen_h2o + Spleen_accoa + Spleen_aacoa => Spleen_h + Spleen_coa + Spleen_hmgcoa in the cytosol. Spleen_HMGCOASi, encoded by HMGCS1 or HMGCS1.
- Spleen_atp + Spleen_coa + Spleen_acac => Spleen_amp + Spleen_ppi + Spleen_aacoa in the cytosol. Spleen_AACOAT, encoded by AACS.
- Spleen_atp + Spleen_coa + Spleen_caproic => Spleen_amp + Spleen_ppi + Spleen_hxcoa in the cytosol. Spleen_HMR_0168, encoded by ACSM3 or ACSM2B or ACSM1 or ACSM5 or ACSM2A or ACSM4.
- Spleen_h2o + Spleen_hxcoa => Spleen_h + Spleen_coa + Spleen_caproic in the cytosol. Spleen_CAPROICc, no gene assigned.
- Spleen_accoa + Spleen_crn <=> Spleen_coa + Spleen_acrn in the cytosol. Spleen_CSNATr, encoded by CRAT.
- Spleen_taur + Spleen_cholcoa <=> Spleen_coa + Spleen_tchola in the cytosol. Spleen_r0630, encoded by BAAT.
- Spleen_h2o + Spleen_chsterols <=> Spleen_h + Spleen_chsterol + Spleen_so4 in the cytosol. Spleen_RE1100C, encoded by STS.
- Spleen_paps + Spleen_chsterol => Spleen_h + Spleen_pap + Spleen_chsterols in the cytosol. Spleen_CHSTEROLSULT, encoded by SULT2B1 or SULT1A3.
- Spleen_nad + Spleen_sbt_D <=> Spleen_h + Spleen_nadh + Spleen_glc_D in the cytosol. Spleen_RE1342C, no gene assigned.
- Spleen_itp + Spleen_glc_D => Spleen_h + Spleen_idp + Spleen_g6p in the cytosol. Spleen_r0354, encoded by GCK or HK1 or HK2 or HK3.
- 3 Spleen_nadp + 3 Spleen_g6p => 3 Spleen_h + 3 Spleen_nadph + 3 Spleen_6pgl in the cytosol. Spleen_G6PDH2c, encoded by G6PD.
- 3 Spleen_h2o + 3 Spleen_6pgl => 3 Spleen_h + 3 Spleen_6pgc in the cytosol. Spleen_PGLc, encoded by PGLS.
- 3 Spleen_nadp + 3 Spleen_6pgc => 3 Spleen_nadph + 3 Spleen_co2 + 3 Spleen_ru5p_D in the cytosol. Spleen_GNDc, encoded by PGD.
- Spleen_h + Spleen_nadph + Spleen_CE5944 <=> Spleen_nadp + Spleen_CE4987 in the cytosol. Spleen_RE3432C, encoded by CBR3 or CBR1.
- Spleen_CE4987 <=> Spleen_CE4988 in the cytosol. Spleen_RE3431C, no gene assigned.
- Spleen_nadp + Spleen_CE4988 <=> Spleen_h + Spleen_nadph + Spleen_CE5944 in the cytosol. Spleen_HMR_1280, encoded by DHRS4 or CBR1 or CBR3.
- Spleen_nad + Spleen_spmd <=> Spleen_h + Spleen_nadh + Spleen_CE5586 in the cytosol. Spleen_RE1897C, no gene assigned.
- Spleen_CE5586 <=> Spleen_13dampp + Spleen_CE1944 in the cytosol. Spleen_RE1898C, no gene assigned.
- Spleen_4abutn <=> Spleen_h2o + Spleen_CE1944 in the cytosol. Spleen_RE0691C, no gene assigned.
- Spleen_h2o + Spleen_ethamp => Spleen_pi + Spleen_etha in the cytosol. Spleen_ETHP, encoded by PHOSPHO1.
- Spleen_atp + Spleen_etha => Spleen_h + Spleen_adp + Spleen_ethamp in the cytosol. Spleen_ETHAK, encoded by CHKA or ETNK1 or CHKA or ETNK2 or CHKB.
- Spleen_h + Spleen_pep + Spleen_dtdp <=> Spleen_pyr + Spleen_dttp in the cytosol. Spleen_RE2954C, encoded by PKM.
- Spleen_pyr + Spleen_dopa <=> Spleen_h2o + Spleen_CE5626 in the cytosol. Spleen_RE1919C, no gene assigned.
- Spleen_h2o + Spleen_f26bp => Spleen_pi + Spleen_f6p in the cytosol. Spleen_FBP26, encoded by FBP1 or PFKFB4 or PFKFB1 or PFKFB3 or PFKFB2 or FBP2.
- Spleen_atp + Spleen_f6p => Spleen_h + Spleen_adp + Spleen_f26bp in the cytosol. Spleen_PFK26, encoded by PFKFB4 or PFKFB1 or PFKFB3 or PFKFB2.
- Spleen_h2o + Spleen_pail_hs <=> Spleen_h + Spleen_pa_hs + Spleen_inost in the cytosol. Spleen_RE3273C, encoded by PLD2.
- Spleen_o2 + 2 Spleen_h + Spleen_cpppg3 => 2 Spleen_h2o + 2 Spleen_co2 + Spleen_pppg9 in the cytosol. Spleen_CPPPGO, encoded by CPOX.
- Spleen_h2o + Spleen_Lfmkynr => Spleen_h + Spleen_for + Spleen_Lkynr in the cytosol. Spleen_FKYNH, encoded by AFMID.
- Spleen_h + Spleen_atp + Spleen_fmn => Spleen_ppi + Spleen_fad in the cytosol. Spleen_FMNAT, encoded by FLAD1 or FLAD1.
- Spleen_h + Spleen_nadph + Spleen_fad => Spleen_nadp + Spleen_fadh2 in the cytosol. Spleen_HMR_6511, encoded by BLVRB.
- Spleen_o2 + Spleen_arachd + Spleen_fadh2 => Spleen_h2o + Spleen_fad + Spleen_C14770 in the cytosol. Spleen_RE3287C, no gene assigned.
- Spleen_h2o + Spleen_4fumacac => Spleen_h + Spleen_acac + Spleen_fum in the cytosol. Spleen_FUMAC, encoded by FAH.
- Spleen_h2o + Spleen_fum <=> Spleen_mal_L in the cytosol. Spleen_FUM, encoded by FAH.
- Spleen_nad + Spleen_mal_L <=> Spleen_h + Spleen_nadh + Spleen_oaa in the cytosol. Spleen_MDH, encoded by MDH2 or MDH1.
- Spleen_nadp + Spleen_g6p <=> Spleen_h + Spleen_nadph + Spleen_6pgl in the cytosol. Spleen_G6PDH2r, encoded by H6PD or G6PD.
- Spleen_h2o + Spleen_6pgl => Spleen_h + Spleen_6pgc in the cytosol. Spleen_PGL, encoded by H6PD.
- Spleen_nadp + Spleen_6pgc => Spleen_nadph + Spleen_co2 + Spleen_ru5p_D in the cytosol. Spleen_GND, encoded by PGD.
- Spleen_nadp + Spleen_icit <=> Spleen_h + Spleen_nadph + Spleen_HC01434 in the cytosol. Spleen_r0422, encoded by IDH1 or IDH2.
- Spleen_h + Spleen_HC01434 => Spleen_akg + Spleen_co2 in the cytosol. Spleen_r0082, encoded by IDH1.
- Spleen_o2 + Spleen_akg + Spleen_4tmeabutn => Spleen_co2 + Spleen_crn + Spleen_succ in the cytosol. Spleen_BBHOX, encoded by BBOX1.
- Spleen_o2 + Spleen_akg + Spleen_tmlys => Spleen_co2 + Spleen_succ + Spleen_3htmelys in the cytosol. Spleen_TMLYSOX, encoded by TMLHE.
- Spleen_h + Spleen_3htmelys => Spleen_gly + Spleen_4tmeabut in the cytosol. Spleen_GHMT3, encoded by SHMT1 or SHMT1.
- Spleen_h2o + Spleen_nad + Spleen_4tmeabut => 2 Spleen_h + Spleen_nadh + Spleen_4tmeabutn in the cytosol. Spleen_TMABADH, encoded by ALDH9A1.
- Spleen_h + Spleen_gdp + Spleen_man1p => Spleen_pi + Spleen_gdpmann in the cytosol. Spleen_MAN1PT2, encoded by GMPPA or GMPPA or GMPPB or GMPPB.
- Spleen_gdpmann => Spleen_h2o + Spleen_gdpddman in the cytosol. Spleen_GMAND, encoded by GMDS.
- Spleen_h2o + Spleen_gluside_hs => Spleen_glc_D + Spleen_crm_hs in the cytosol. Spleen_GBA, encoded by GBA1 or GBA1 or GBA1 or GBA1 or GBA1.
- Spleen_pchol_hs + Spleen_crm_hs => Spleen_dag_hs + Spleen_sphmyln_hs in the cytosol. Spleen_SMS, encoded by SGMS1.
- Spleen_atp + Spleen_dag_hs => Spleen_h + Spleen_adp + Spleen_pa_hs in the cytosol. Spleen_DAGK_hs, encoded by DGKI or DGKB or DGKZ or DGKH or DGKG or DGKB or DGKZ or DGKD or DGKA or DGKH or DGKE or DGKZ or DGKB or DGKD or DGKQ.
- Spleen_h + Spleen_atp + Spleen_nicrnt => Spleen_ppi + Spleen_dnad in the cytosol. Spleen_NNATr, encoded by NMNAT3 or NMNAT2 or NMNAT2 or NMNAT1.
- Spleen_h2o + Spleen_atp + Spleen_gln_L + Spleen_dnad => Spleen_h + Spleen_nad + Spleen_glu_L + Spleen_amp + Spleen_ppi in the cytosol. Spleen_NADS2, encoded by NADSYN1.
- Spleen_akg + Spleen_tyr_L <=> Spleen_34hpp + Spleen_glu_L in the cytosol. Spleen_TYRTA, encoded by TAT or GOT2.
- Spleen_o2 + Spleen_34hpp => Spleen_co2 + Spleen_hgentis in the cytosol. Spleen_34HPPOR, encoded by HPD.
- Spleen_o2 + Spleen_hgentis => Spleen_h + Spleen_4mlacac in the cytosol. Spleen_HGNTOR, encoded by HGD.
- Spleen_4mlacac => Spleen_4fumacac in the cytosol. Spleen_MACACI, encoded by GSTZ1 or GSTZ1 or GSTZ1.
- 2 Spleen_h + Spleen_prpp + Spleen_quln => Spleen_co2 + Spleen_ppi + Spleen_nicrnt in the cytosol. Spleen_NNDPR, encoded by QPRT.
- Spleen_h + Spleen_orot5p => Spleen_co2 + Spleen_ump in the cytosol. Spleen_OMPDC, encoded by UMPS.
- Spleen_dctp + Spleen_ump <=> Spleen_udp + Spleen_dcdp in the cytosol. Spleen_UMPK6, encoded by CMPK1.
- Spleen_h2o + Spleen_ump => Spleen_pi + Spleen_uri in the cytosol. Spleen_NTD2, encoded by NT5E.
- Spleen_h2o + Spleen_pail35p_hs <=> Spleen_pi + Spleen_pail5p_hs in the cytosol. Spleen_RE3269C, encoded by MTMR3 or MTMR3 or MTMR3 or MTMR2.
- Spleen_atp + Spleen_pail5p_hs => Spleen_h + Spleen_adp + Spleen_pail45p_hs in the cytosol. Spleen_PI5P4K, encoded by PI4KA or PI4K2A or PI4KB.
- Spleen_h + Spleen_4ppcys => Spleen_co2 + Spleen_pan4p in the cytosol. Spleen_PPCDC, encoded by PPCDC.
- Spleen_h2o + Spleen_pan4p => Spleen_pi + Spleen_ptth in the cytosol. Spleen_PAN4PP, no gene assigned.